iMM_madrid (HelikarLab/COMO): Transport, endoplasmic reticular
Organism: Mus musculus
211 reactions and 16 genes.

1. 11-deoxycortisol intracellular transport (11DOCRTSLtr)
   11-Deoxycortisol [cytosol] <=> 11-Deoxycortisol [endoplasmic reticulum]

2. 11-deoxycorticosterone intracellular transport (11DOCRTSTRNtr)
   11-Deoxycorticosterone [cytosol] <=> 11-Deoxycorticosterone [endoplasmic reticulum]

3. Glucuronidated compound transport (5ADTSTSTERONEGLCtr)
   5Alpha-Dihydrotestosterone Glucuronide [cytosol] <=> 5Alpha-Dihydrotestosterone Glucuronide [endoplasmic reticulum]

4. 5 alpha dihydrotesterone intracellular transport (5ADTSTSTERONEtr)
   17Beta-Hydroxy-5Alpha-Androstan-3-One [endoplasmic reticulum] <=> 17Beta-Hydroxy-5Alpha-Androstan-3-One [cytosol]

5. Hydroxylated testosterone transport (6HTSTSTERONEtr)
   6-Beta-Hydroxy Testosterone [cytosol] <=> 6-Beta-Hydroxy Testosterone [endoplasmic reticulum]

6. Cholesterol precursor intracellular transport (7DHCHSTEROLtr)
   Cholesta-5,7-Dien-3Beta-Ol [endoplasmic reticulum] <=> Cholesta-5,7-Dien-3Beta-Ol [cytosol]

7. Acetaldehyde reversible transport (ER) (ACALDtr)
   Acetaldehyde [endoplasmic reticulum] <=> Acetaldehyde [cytosol]

8. Acetyl-coa transport (ACCOAtr)
   Acetyl Coenzyme A [cytosol] <=> Acetyl Coenzyme A [endoplasmic reticulum]
   Genes: Slc33a1

9. Glucuronidated compound transport (AHANDROSTANGLCtr)
   3Alpha-Hydroxy-5Beta-Androstan-17-One 3-Glucosiduronic Acid [cytosol] <=> 3Alpha-Hydroxy-5Beta-Androstan-17-One 3-Glucosiduronic Acid [endoplasmic reticulum]

10. S-Adenosyl-L-homocysteine intracellular diffusion (AHCYStr)
   S-Adenosyl-L-Homocysteine [cytosol] <=> S-Adenosyl-L-Homocysteine [endoplasmic reticulum]

11. S-Adenosyl-L-methionine intracellular diffusion (AMETr)
   S-Adenosyl-L-Methionine [cytosol] <=> S-Adenosyl-L-Methionine [endoplasmic reticulum]

12. Glucuronidated compound transport (ER) (ANDRSTRNGLCtr)
   Androsterone 3-Glucosiduronic Acid [cytosol] <=> Androsterone 3-Glucosiduronic Acid [endoplasmic reticulum]

13. Androsterone intracellular transport (ANDRSTRNtr)
   Androsterone [endoplasmic reticulum] <=> Androsterone [cytosol]

14. Intracellular transport (ARACHDtr)
   Arachidonate [cytosol] <=> Arachidonate [endoplasmic reticulum]

15. Utilized transport (r2507)
   Arachidonate [cytosol] + L-Carnitine [endoplasmic reticulum] <=> L-Carnitine [cytosol] + Arachidonate [endoplasmic reticulum]

16. Active transport (r0002)
   L-Carnitine [cytosol] <=> L-Carnitine [endoplasmic reticulum]

17. Mitochondrial Carrier (MC) TCDB:2.A.29.8.3 (r0995)
   L-Carnitine [cytosol] + O-Acetylcarnitine [endoplasmic reticulum] <=> O-Acetylcarnitine [cytosol] + L-Carnitine [endoplasmic reticulum]
   Genes: Slc25a20

18. Facilitated diffusion (r0998)
   L-Carnitine [cytosol] + L-Palmitoylcarnitine [endoplasmic reticulum] <=> L-Palmitoylcarnitine [cytosol] + L-Carnitine [endoplasmic reticulum]

19. Utilized transport (r2508)
   L-Carnitine [endoplasmic reticulum] + Hexadecanoate (N-C16:0) [cytosol] <=> L-Carnitine [cytosol] + Hexadecanoate (N-C16:0) [endoplasmic reticulum]

20. Facilitated diffusion (r1000)
   L-Carnitine [cytosol] + Palmitoleoyl-Carnitine [endoplasmic reticulum] => Palmitoleoyl-Carnitine [cytosol] + L-Carnitine [endoplasmic reticulum]

21. Utilized transport (r2509)
   L-Carnitine [endoplasmic reticulum] + Octadecenoate (N-C18:1) [cytosol] <=> L-Carnitine [cytosol] + Octadecenoate (N-C18:1) [endoplasmic reticulum]

22. Facilitated diffusion (r1002)
   L-Carnitine [cytosol] + Linoleyl Carnitine [endoplasmic reticulum] => L-Carnitine [endoplasmic reticulum] + Linoleyl Carnitine [cytosol]

23. Utilized transport (r2510)
   L-Carnitine [endoplasmic reticulum] + Stearidonic Acid C18:4, N-3 [cytosol] <=> L-Carnitine [cytosol] + Stearidonic Acid C18:4, N-3 [endoplasmic reticulum]

24. Utilized transport (r2511)
   L-Carnitine [endoplasmic reticulum] + Linoleate [cytosol] <=> L-Carnitine [cytosol] + Linoleate [endoplasmic reticulum]

25. Utilized transport (r2512)
   L-Carnitine [cytosol] + Gamma-Linolenate [endoplasmic reticulum] => L-Carnitine [endoplasmic reticulum] + Gamma-Linolenate [cytosol]

26. Utilized transport (r2514)
   L-Carnitine [endoplasmic reticulum] + Hexadecenoate (N-C16:1) [cytosol] <=> L-Carnitine [cytosol] + Hexadecenoate (N-C16:1) [endoplasmic reticulum]

27. Utilized transport (r2513)
   L-Carnitine [cytosol] + Alpha-Linolenate [endoplasmic reticulum] => L-Carnitine [endoplasmic reticulum] + Alpha-Linolenate [cytosol]

28. HMR 2817 (HMR_2817)
   L-Carnitine [cytosol] + O-Octadecanoyl-R-Carnitine [endoplasmic reticulum] <=> O-Octadecanoyl-R-Carnitine [cytosol] + L-Carnitine [endoplasmic reticulum]
   Genes: Slc22a5

29. Carnitine O-Acetyltransferase (HMR_2819)
   CoA + O-Octadecanoyl-R-Carnitine <=> L-Carnitine + Stearoyl Coenzyme A (N-C18:0 Coenzyme A)  (endoplasmic reticulum)
   Genes: Crat

30. HMR 2821 (HMR_2821)
   L-Carnitine [cytosol] + L-Oleoylcarnitine [endoplasmic reticulum] <=> L-Oleoylcarnitine [cytosol] + L-Carnitine [endoplasmic reticulum]
   Genes: Slc22a5

31. Carnitine O-Acetyltransferase (HMR_2827)
   CoA + L-Oleoylcarnitine <=> L-Carnitine + Octadecenoyl Coenzyme A (N-C18:1 Coenzyme A)  (endoplasmic reticulum)
   Genes: Crat

32. HMR 2851 (HMR_2851)
   L-Carnitine [cytosol] + Docosanoylcarnitine [endoplasmic reticulum] <=> L-Carnitine [endoplasmic reticulum] + Docosanoylcarnitine [cytosol]
   Genes: Slc22a5

33. Carnitine O-Acetyltransferase (HMR_2852)
   CoA + Docosanoylcarnitine <=> L-Carnitine + Docosanoyl Coenzyme A  (endoplasmic reticulum)
   Genes: Crat

34. HMR 2857 (HMR_2857)
   L-Carnitine [cytosol] + Octadecatrienoylcarnitine [endoplasmic reticulum] <=> L-Carnitine [endoplasmic reticulum] + Octadecatrienoylcarnitine [cytosol]
   Genes: Slc22a5

35. Carnitine O-Acetyltransferase (HMR_2859)
   CoA + Octadecatrienoylcarnitine <=> L-Carnitine + Alpha-Linolenoyl Coenzyme A  (endoplasmic reticulum)
   Genes: Crat

36. HMR 2861 (HMR_2861)
   L-Carnitine [endoplasmic reticulum] + 6Z,9Z,12Z,15Z-Octadecatetraenoylcarnitine [cytosol] <=> L-Carnitine [cytosol] + 6Z,9Z,12Z,15Z-Octadecatetraenoylcarnitine [endoplasmic reticulum]
   Genes: Slc22a5

37. Utilized transport (r2515)
   L-Carnitine [cytosol] + Dihomo-Gamma-Linolenate [endoplasmic reticulum] => L-Carnitine [endoplasmic reticulum] + Dihomo-Gamma-Linolenate [cytosol]

38. Carnitine O-Acetyltransferase (HMR_2862)
   L-Carnitine + Stearidonoyl Coenzyme A <=> CoA + 6Z,9Z,12Z,15Z-Octadecatetraenoylcarnitine  (endoplasmic reticulum)
   Genes: Crat

39. HMR 2865 (HMR_2865)
   L-Carnitine [endoplasmic reticulum] + 5Z,8Z,11Z,14Z,17Z-Eicosapentaenoylcarnitine [cytosol] <=> L-Carnitine [cytosol] + 5Z,8Z,11Z,14Z,17Z-Eicosapentaenoylcarnitine [endoplasmic reticulum]
   Genes: Slc22a5

40. HMR 2884 (HMR_2884)
   L-Carnitine [cytosol] + Gamma-Linolenoylcarnitine [endoplasmic reticulum] <=> L-Carnitine [endoplasmic reticulum] + Gamma-Linolenoylcarnitine [cytosol]
   Genes: Slc22a5

41. Carnitine O-Acetyltransferase (HMR_2866)
   L-Carnitine + Eicosa-5,8,11,14,17-All-Cis-Pentaenoyl Coenzyme A <=> CoA + 5Z,8Z,11Z,14Z,17Z-Eicosapentaenoylcarnitine  (endoplasmic reticulum)
   Genes: Crat

42. Carnitine O-Acetyltransferase (HMR_2886)
   CoA + Gamma-Linolenoylcarnitine <=> L-Carnitine + Gamma-Linolenoyl Coenzyme A  (endoplasmic reticulum)
   Genes: Crat

43. HMR 2888 (HMR_2888)
   L-Carnitine [cytosol] + 8Z,11Z,14Z-Eicosatrienoylcarnitine [endoplasmic reticulum] <=> L-Carnitine [endoplasmic reticulum] + 8Z,11Z,14Z-Eicosatrienoylcarnitine [cytosol]
   Genes: Slc22a5

44. Carnitine O-Acetyltransferase (HMR_2890)
   CoA + 8Z,11Z,14Z-Eicosatrienoylcarnitine <=> L-Carnitine + Dihomo-Gamma-Linolenyl Coenzyme A  (endoplasmic reticulum)
   Genes: Crat

45. Utilized transport (r2538)
   Dihomo-Gamma-Linolenyl Coenzyme A [cytosol] <=> Dihomo-Gamma-Linolenyl Coenzyme A [endoplasmic reticulum]

46. Utilized transport (r2537)
   Gamma-Linolenoyl Coenzyme A [cytosol] <=> Gamma-Linolenoyl Coenzyme A [endoplasmic reticulum]

47. Transport of octadecenoyl coA into the enterocytes (OCDEAFABP1tc)
   2 Octadecenoate (N-C18:1) [cytosol] <=> 2 Octadecenoate (N-C18:1) [endoplasmic reticulum]
   Genes: Fabp1

48. Palmitate ER export (HDCAter)
   Hexadecanoate (N-C16:0) [endoplasmic reticulum] => Hexadecanoate (N-C16:0) [cytosol]

49. ADP/ATP transporter, endoplasmic reticulum (ATP1ter), EC 2.7.4.6
   ATP [cytosol] + ADP [endoplasmic reticulum] <=> ADP [cytosol] + ATP [endoplasmic reticulum]

50. AMP/ATP transporter, endoplasmic reticulum (ATP2ter)
   ATP [cytosol] + AMP [endoplasmic reticulum] <=> AMP [cytosol] + ATP [endoplasmic reticulum]

51. Glucuronidated compound transport (BILDGLCURtr)
   Bis(Beta-Glucosyluronate)Bilirubin [cytosol] <=> Bis(Beta-Glucosyluronate)Bilirubin [endoplasmic reticulum]

52. Glucuronidated compound transport (BILGLCURtr)
   Mono(Glucosyluronic Acid)Bilirubin [cytosol] <=> Mono(Glucosyluronic Acid)Bilirubin [endoplasmic reticulum]

53. Lipid, flip-flop intracellular transport (BILIRUBtr)
   Bilirubin [cytosol] <=> Bilirubin [endoplasmic reticulum]

54. Resistance-Nodulation-Cell Division (RND) TCDB:2.A.65.1.1 (r0960)
   Sodium [cytosol] + Bilirubin [cytosol] <=> Bilirubin [endoplasmic reticulum] + Sodium [endoplasmic reticulum]
   Genes: Cp

55. Benzene transporter, endoplasmic reticulum (BZtr)
   Benzoate [cytosol] <=> Benzoate [endoplasmic reticulum]

56. Carbamoyl phosphate transport, endoplasmic reticulum (CBPter)
   Orthophosphate [cytosol] + Diphosphate [cytosol] + Carbamoyl Phosphate [cytosol] <=> Carbamoyl Phosphate [endoplasmic reticulum] + Orthophosphate [endoplasmic reticulum] + Diphosphate [endoplasmic reticulum]

57. Ceramide transport protein (CERT1rt)
   N-Acylsphingosine [cytosol] <=> N-Acylsphingosine [endoplasmic reticulum]
   Genes: Cert1

58. Ceramide transport protein (CERT2rt)
   D-Glucosyl-N-Acylsphingosine [cytosol] <=> D-Glucosyl-N-Acylsphingosine [endoplasmic reticulum]
   Genes: Cert1

59. Choline intracellular transport (CHOLtr)
   Choline [endoplasmic reticulum] <=> Choline [cytosol]

60. CO2 endoplasmic reticular transport via diffusion (CO2ter)
   CO2 [cytosol] <=> CO2 [endoplasmic reticulum]

61. COA transporter, endoplasmic reticulum (COAtr)
   CoA [cytosol] <=> CoA [endoplasmic reticulum]

62. Cortisol intracellular transport (CRTSLtr)
   Cortisol [cytosol] <=> Cortisol [endoplasmic reticulum]

63. Diacylglycerol ER export (DAG_HSter)
   Diglyceride [endoplasmic reticulum] => Diglyceride [cytosol]

64. Dehydroepiandrosterone transport (DHEAtr)
   3Beta-Hydroxyandrost-5-En-17-One [endoplasmic reticulum] <=> 3Beta-Hydroxyandrost-5-En-17-One [cytosol]

65. Xenobiotic transport (EBASTINEOHtr)
   Hydroxylated Ebastine [endoplasmic reticulum] <=> Hydroxylated Ebastine [cytosol]

66. Xenobiotic transport (EBASTINEtr)
   Ebastine [endoplasmic reticulum] <=> Ebastine [cytosol]

67. Glucuronidated compound transport (ESTRADIOLGLCtr)
   17Beta-Estradiol 3-Glucosiduronic Acid [cytosol] <=> 17Beta-Estradiol 3-Glucosiduronic Acid [endoplasmic reticulum]

68. Estradiol intracellular transport (ESTRADIOLtr)
   Estradiol [endoplasmic reticulum] <=> Estradiol [cytosol]

69. Glucuronidated compound transport (ESTRIOLGLCtr)
   16-Glucuronide-Estriol [cytosol] <=> 16-Glucuronide-Estriol [endoplasmic reticulum]

70. Estriol intracellular transport (ESTRIOLtr)
   Estriol [endoplasmic reticulum] <=> Estriol [cytosol]

71. Glucuronidated compound transport (ESTRONEGLCtr)
   Estrone 3-Glucosiduronic Acid [cytosol] <=> Estrone 3-Glucosiduronic Acid [endoplasmic reticulum]

72. Estrone intracellular transport (ESTRONEtr)
   Estrone [endoplasmic reticulum] <=> Estrone [cytosol]

73. FADH2 transporter, endoplasmic reticulum (FADH2tru)
   FADH2 [cytosol] => FADH2 [endoplasmic reticulum]

74. FAD transporter, endoplasmic reticulum (FADtru)
   FAD [endoplasmic reticulum] => FAD [cytosol]

75. FOR transporter, endoplasmic reticulum (FORtr)
   Formate [cytosol] <=> Formate [endoplasmic reticulum]

76. Glucose 6 phosphate endoplasmic reticular transport via diffusion (G6Pter)
   D-Glucose 6-Phosphate [cytosol] <=> D-Glucose 6-Phosphate [endoplasmic reticulum]
   Genes: Slc37a4

77. Glucosaminyl-acylphosphatidylinositol ER flippase (GACPAILter)
   Glucosaminyl-Acylphosphatidylinositol [cytosol] => Glucosaminyl-Acylphosphatidylinositol [endoplasmic reticulum]

78. D-glucurono-6,3-lactone transport, endoplasmic reticulum (GLACter)
   D-Glucurono-6,3-Lactone [cytosol] <=> D-Glucurono-6,3-Lactone [endoplasmic reticulum]

79. Glucose transport, endoplasmic reticulum (GLCter)
   D-Glucose [cytosol] <=> D-Glucose [endoplasmic reticulum]

80. Glucuronate endoplasmic reticular transport (GLCURter)
   D-Glucuronate [cytosol] => D-Glucuronate [endoplasmic reticulum]

81. Intracellular transport (GLUtr)
   L-Glutamate [cytosol] <=> L-Glutamate [endoplasmic reticulum]

82. Glutathione transport via diffusion (GTHRDtr)
   Reduced Glutathione [cytosol] <=> Reduced Glutathione [endoplasmic reticulum]

83. Gulonolactone endoplasmic reticular transport (GULLACter)
   L-Gulono-1,4-Lactone [cytosol] => L-Gulono-1,4-Lactone [endoplasmic reticulum]

84. L-gulonate endoplasmic reticular export (GULNter)
   L-Gulonate [endoplasmic reticulum] => L-Gulonate [cytosol]

85. H2O endoplasmic reticulum transport (H2Oter)
   H2O [cytosol] <=> H2O [endoplasmic reticulum]

86. Hydroxylated estrogen derivative transport (HESTRATRIOLtr)
   4-Hydroxyestradiol [cytosol] <=> 4-Hydroxyestradiol [endoplasmic reticulum]

87. H transporter, endoplasmic reticulum (Htr)
   H+ [cytosol] <=> H+ [endoplasmic reticulum]

88. Leukotriene intracellular transport (LEUKTRA4tr)
   Leukotriene A4 [cytosol] <=> Leukotriene A4 [endoplasmic reticulum]

89. Leukotriene intracellular transport (LEUKTRB4tr)
   Leukotriene B4 [cytosol] <=> Leukotriene B4 [endoplasmic reticulum]

90. Leukotriene intracellular transport (LEUKTRD4tr)
   Leukotriene D4 [cytosol] <=> Leukotriene D4 [endoplasmic reticulum]

91. NADH transporter, endoplasmic reticulum (NADHtru)
   NADH [cytosol] => NADH [endoplasmic reticulum]

92. NADPH transporter, endoplasmic reticulum (NADPHtru)
   NADPH [cytosol] => NADPH [endoplasmic reticulum]

93. NADP transporter, endoplasmic reticulum (NADPtru)
   NADP+ [endoplasmic reticulum] => NADP+ [cytosol]

94. NAD transporter, endoplasmic reticulum (NADtru)
   NAD+ [endoplasmic reticulum] => NAD+ [cytosol]

95. O2  transport  endoplasmic reticulum (O2ter)
   Oxygen [cytosol] <=> Oxygen [endoplasmic reticulum]

96. Phosphatidate scramblase (PA_HSter)
   Phosphatidate [cytosol] <=> Phosphatidate [endoplasmic reticulum]

97. Phosphatidylcholine scramblase (PCHOL_HSter)
   Phosphatidylcholine [cytosol] <=> Phosphatidylcholine [endoplasmic reticulum]

98. Phosphatidylethanolamine scramblase (PE_HSter)
   Phosphatidylethanolamine [cytosol] <=> Phosphatidylethanolamine [endoplasmic reticulum]

99. Transport of Lysophosphatidylethanolamine (PEHSFABPe)
   2 Phosphatidylethanolamine [cytosol] <=> 2 Phosphatidylethanolamine [endoplasmic reticulum]
   Genes: Fabp1

100. Phosphate transport, endoplasmic reticulum (PIter)
   Orthophosphate [endoplasmic reticulum] <=> Orthophosphate [cytosol]
   Genes: Slc37a4

101. Diphosphate transporter, endoplasmic reticulum (PPItr)
   Diphosphate [cytosol] <=> Diphosphate [endoplasmic reticulum]

102. Pregnenolone intracellular transport (PRGNLONEtr)
   Pregnenolone [cytosol] <=> Pregnenolone [endoplasmic reticulum]

103. Prostaglandin I2 transport (ER) (PROSTGI2tr)
   Prostaglandin I2 [cytosol] <=> Prostaglandin I2 [endoplasmic reticulum]

104. Retinoyl glucuronide efflux (13-cis) from ER (RETNGLCt2r)
   13-Cis-Retinoyl Glucuronide [endoplasmic reticulum] => 13-Cis-Retinoyl Glucuronide [cytosol]

105. Retinoyl glucuronide efflux (13-cis) (RETNGLCt2)
   13-Cis-Retinoyl Glucuronide [cytosol] => 13-Cis-Retinoyl Glucuronide [extracellular space]

106. Retinoyl glucuronide efflux from ER (RETNGLCtr)
   Retinoyl Glucuronide [endoplasmic reticulum] => Retinoyl Glucuronide [cytosol]

107. Retinoic acid transport in ER (RETNtr)
   All-Trans-Retinoate [cytosol] => All-Trans-Retinoate [endoplasmic reticulum]

108. Retinoic acid transport in ER (13-cis) (RETNtr2)
   13-Cis-Retinoate [cytosol] => 13-Cis-Retinoate [endoplasmic reticulum]

109. Sphinganine 1 phosphate endoplasmic reticular transport (SPH1Pter)
   (2S,3R)-2-Azaniumyl-3-Hydroxyoctadecyl Phosphate [cytosol] <=> (2S,3R)-2-Azaniumyl-3-Hydroxyoctadecyl Phosphate [endoplasmic reticulum]

110. Sphinganine intracellular transport (SPHGNtr)
   Sphinganine [endoplasmic reticulum] <=> Sphinganine [cytosol]

111. Sphingosine intracellular transport (SPHINGStr)
   Sphingosine [cytosol] <=> Sphingosine [endoplasmic reticulum]

112. Sphingosine-1-phosphate transport (SPHS1Ptr)
   Sphingosine 1-Phosphate [cytosol] <=> Sphingosine 1-Phosphate [endoplasmic reticulum]

113. Glucuronidated compound transport (TSTSTERONEGLCtr)
   Testosterone 3-Glucosiduronic Acid [cytosol] <=> Testosterone 3-Glucosiduronic Acid [endoplasmic reticulum]

114. Testosterone intracellular transport (TSTSTERONEtr)
   Testosterone [endoplasmic reticulum] <=> Testosterone [cytosol]

115. Thromboxane A2 intracellular transport (TXA2tr)
   Thromboxane A2 [cytosol] <=> Thromboxane A2 [endoplasmic reticulum]

116. Lipid, flip-flop intracellular transport (XOLDIOLONEt)
   7Alpha,12Alpha-Dihydroxycholest-4-En-3-One [cytosol] <=> 7Alpha,12Alpha-Dihydroxycholest-4-En-3-One [endoplasmic reticulum]

117. 24 trihydroxy cholesterol transport (XOLTRI24tc)
   (24S)-7Alpha,24-Dihydroxycholesterol [endoplasmic reticulum] <=> (24S)-7Alpha,24-Dihydroxycholesterol [cytosol]

118. 25 trihydroxy cholesterol transport (XOLTRI25tc)
   7Alpha,25-Dihydroxycholesterol [endoplasmic reticulum] <=> 7Alpha,25-Dihydroxycholesterol [cytosol]

119. 27 trihydroxy cholesterol transport (XOLTRI27tc)
   7Alpha,27-Dihydroxycholesterol [endoplasmic reticulum] <=> 7Alpha,27-Dihydroxycholesterol [cytosol]

120. Transport reaction (r0826)
   Myo-Inositol [cytosol] => Myo-Inositol [endoplasmic reticulum]

121. Free diffusion (r0840)
   Alpha-D-Ribose 5-Phosphate [cytosol] <=> Alpha-D-Ribose 5-Phosphate [endoplasmic reticulum]

122. Free diffusion (r0841)
   D-Ribulose 5-Phosphate [cytosol] <=> D-Ribulose 5-Phosphate [endoplasmic reticulum]

123. Postulated transport reaction (r0842)
   Uridine-5'-Diphosphate-Glucose [cytosol] <=> Uridine-5'-Diphosphate-Glucose [endoplasmic reticulum]

124. UDP-Glc endoplasmic reticulum transport via CMP antiport (UDPGLCter)
   Uridine-5'-Diphosphate-Glucose [cytosol] + Uridine-5'-Monophosphate [endoplasmic reticulum] <=> Uridine-5'-Monophosphate [cytosol] + Uridine-5'-Diphosphate-Glucose [endoplasmic reticulum]

125. UDPGlcA endoplasmic reticulum transport via UMP antiport (UDPGLCAter)
   Uridine-5'-Monophosphate [cytosol] + Uridine-5'-Diphosphate-Glucuronate [endoplasmic reticulum] <=> Uridine-5'-Diphosphate-Glucuronate [cytosol] + Uridine-5'-Monophosphate [endoplasmic reticulum]
   Genes: Slc35d1

126. Utilized transport (r2519)
   Uridine-5'-Diphosphate-Glucuronate [cytosol] <=> Uridine-5'-Diphosphate-Glucuronate [endoplasmic reticulum]

127. UDP-Xyl endoplasmic reticular transport via CMP antiport (UDPXYLter)
   Uridine-5'-Monophosphate [endoplasmic reticulum] + Uridine-5'-Diphosphate-Alpha-D-Xylose [cytosol] <=> Uridine-5'-Monophosphate [cytosol] + Uridine-5'-Diphosphate-Alpha-D-Xylose [endoplasmic reticulum]

128. UMP transport (ER) (UMPtr)
   Uridine-5'-Monophosphate [cytosol] <=> Uridine-5'-Monophosphate [endoplasmic reticulum]

129. Drug/Metabolite Transporter (DMT) TCDB:2.A.7.12.7 (r0845)
   Uridine-5'-Diphosphate-N-Acetyl-Alpha-D-Glucosamine [cytosol] + Uridine-5'-Monophosphate [endoplasmic reticulum] => Uridine-5'-Monophosphate [cytosol] + Uridine-5'-Diphosphate-N-Acetyl-Alpha-D-Glucosamine [endoplasmic reticulum]
   Genes: Slc35a3

130. HMR 6385 (HMR_6385)
   Uridine-5'-Diphosphate-D-Galactose [cytosol] + Uridine-5'-Monophosphate [endoplasmic reticulum] => Uridine-5'-Monophosphate [cytosol] + Uridine-5'-Diphosphate-D-Galactose [endoplasmic reticulum]
   Genes: Slc35a2

131. Postulated Transport Reaction (r0886)
   Cytidine 5'-Monophosphate [cytosol] <=> Cytidine 5'-Monophosphate [endoplasmic reticulum]

132. Postulated transport reaction (r0908)
   N-Acetyl-D-Glucosamine [cytosol] <=> N-Acetyl-D-Glucosamine [endoplasmic reticulum]

133. Transport Reaction (r0909)
   N-Acetyl-D-Glucosamine [lysosome] <=> N-Acetyl-D-Glucosamine [endoplasmic reticulum]

134. Transport reaction (r0931)
   Arachidonate [lysosome] => Arachidonate [endoplasmic reticulum]

135. Transport Reaction (r0936)
   Hexadecanoate (N-C16:0) [lysosome] => Hexadecanoate (N-C16:0) [endoplasmic reticulum]

136. Postulated transport reaction (r0968)
   N-Acetyl-D-Mannosamine [endoplasmic reticulum] => N-Acetyl-D-Mannosamine [extracellular space]

137. Active transport (r0970)
   Cholate [cytosol] <=> Cholate [endoplasmic reticulum]

138. Solute carrier family 27 (fatty acid transporter), member 5 TCDB:4.C.1.1.5 TCDB:4.C.1.1.8 (r0983)
   Stearidonic Acid C18:4, N-3 [lysosome] => Stearidonic Acid C18:4, N-3 [endoplasmic reticulum]
   Genes: Slc27a5

139. Postulated transport reaction (r0989)
   Choloyl Coenzyme A [endoplasmic reticulum] <=> Choloyl Coenzyme A [cytosol]

140. Facilitated diffusion (r0994)
   Chenodeoxycholate [cytosol] <=> Chenodeoxycholate [endoplasmic reticulum]

141. Transport reaction (r1011)
   3Alpha,7Alpha-Dihydroxy-5Beta-Cholestanate [cytosol] => 3Alpha,7Alpha-Dihydroxy-5Beta-Cholestanate [endoplasmic reticulum]

142. Transport reaction (r1013)
   3Alpha,7Alpha,12Alpha-Trihydroxy-5Beta-Cholestanoate [cytosol] => 3Alpha,7Alpha,12Alpha-Trihydroxy-5Beta-Cholestanoate [endoplasmic reticulum]

143. Transport reaction (r1018)
   Chenodeoxycholoyl Coenzyme A [endoplasmic reticulum] <=> Chenodeoxycholoyl Coenzyme A [cytosol]

144. Vesicular Transport (r1051)
   Cholesterol [lysosome] <=> Cholesterol [endoplasmic reticulum]

145. Transport of cholesterol into the cytosol (CHSTEROLtrc)
   Cholesterol [endoplasmic reticulum] <=> Cholesterol [cytosol]

146. Vesicular transport (r1159)
   Cytidine-5'-Diphosphatecholine [cytosol] <=> Cytidine-5'-Diphosphatecholine [endoplasmic reticulum]

147. Vesicular transport (r1303)
   Hexadecenoate (N-C16:1) [lysosome] => Hexadecenoate (N-C16:1) [endoplasmic reticulum]

148. Transport reaction (r1318)
   Linoleic Coenzyme A [cytosol] <=> Linoleic Coenzyme A [endoplasmic reticulum]

149. Glucose 6-phosphate, inorganic phosphate antiport, endoplasmic reticular transport (G6Pt6er)
   Orthophosphate [endoplasmic reticulum] + D-Glucose 6-Phosphate [cytosol] => Orthophosphate [cytosol] + D-Glucose 6-Phosphate [endoplasmic reticulum]
   Genes: Slc37a4

150. ATP-binding Cassette (ABC) TCDB:3.A.1.208.8 (r2505)
   H2O [cytosol] + ATP [cytosol] + Sulfotaurolithocholate [cytosol] => ADP [cytosol] + H+ [cytosol] + Orthophosphate [cytosol] + Sulfotaurolithocholate [extracellular space]
   Genes: Abcc1

151. Utilized transport (r2506)
   Orthophosphate [cytosol] + Sodium [cytosol] <=> Orthophosphate [endoplasmic reticulum] + Sodium [endoplasmic reticulum]

152. Utilized transport (r2521)
   Diphosphate [cytosol] + Orthophosphate [endoplasmic reticulum] <=> Orthophosphate [cytosol] + Diphosphate [endoplasmic reticulum]

153. Transport of 5-HPETE into the enterocytes (HPETFABP1tc)
   2 5(S)-Hydroperoxyeicosatetraenoic Acid [cytosol] <=> 2 5(S)-Hydroperoxyeicosatetraenoic Acid [endoplasmic reticulum]
   Genes: Fabp1

154. Transport of Palmitoyl Coenzyme A (PMTCOAFABP1tc_1)
   2 Palmitoyl Coenzyme A (N-C16:0 Coenzyme A) [cytosol] <=> 2 Palmitoyl Coenzyme A (N-C16:0 Coenzyme A) [endoplasmic reticulum]
   Genes: Fabp1

155. Transport of Farnesyl diphosphate into the endoplasmic reticulum (FRDPtcr)
   Farnesyl Diphosphate [cytosol] <=> Farnesyl Diphosphate [endoplasmic reticulum]

156. Transport of Lithocholate, Intracellular (C03990tr)
   Lithocholate [endoplasmic reticulum] <=> Lithocholate [cytosol]

157. Intracellular Transport of Cortisone (CORTSNti)
   Cortisone [endoplasmic reticulum] <=> Cortisone [cytosol]

158. Transport of W-Hydroxyl Arachidonic Acid, Intracellular (WHARACHDtr)
   ATP [endoplasmic reticulum] + H2O [endoplasmic reticulum] + W-Hydroxyl Arachidonic Acid [endoplasmic reticulum] => ADP [endoplasmic reticulum] + H+ [endoplasmic reticulum] + Orthophosphate [endoplasmic reticulum] + W-Hydroxyl Arachidonic Acid [cytosol]

159. Transport of Prostaglandin E2, Endoplasmatic Reticulum (PROSTGE2t2r)
   Prostaglandin E2 [endoplasmic reticulum] <=> Prostaglandin E2 [cytosol]

160. Transport of 5Alpha-Cholest-7-En-3Beta-Ol, Endoplasmatic Reticulum (LTHSTRLtr)
   5Alpha-Cholest-7-En-3Beta-Ol [cytosol] <=> 5Alpha-Cholest-7-En-3Beta-Ol [endoplasmic reticulum]

161. Transport of 15(R)-HEPE, Endoplasmatic Reticulum, Active Transport (CE7081tr)
   ATP [endoplasmic reticulum] + H2O [endoplasmic reticulum] + 15R-Hydroxy-5Z,8Z,11Z,13E,17Z-Eicosapentaenoic Acid [endoplasmic reticulum] => ADP [endoplasmic reticulum] + H+ [endoplasmic reticulum] + Orthophosphate [endoplasmic reticulum] + 15R-Hydroxy-5Z,8Z,11Z,13E,17Z-Eicosapentaenoic Acid [cytosol]

162. Transport of Succinic Semialdehyde, Mitochondrial (EGMEtr)
   Ecgoninium Methyl Ester [endoplasmic reticulum] <=> Ecgoninium Methyl Ester [cytosol]

163. Transport of 12 Hydroxy Arachidonic Acid, Endoplasmatic Reticulum, Active Transport (12HARACHDtr)
   ATP [endoplasmic reticulum] + H2O [endoplasmic reticulum] + 12 Hydroxy Arachidonic Acid [endoplasmic reticulum] => ADP [endoplasmic reticulum] + H+ [endoplasmic reticulum] + Orthophosphate [endoplasmic reticulum] + 12 Hydroxy Arachidonic Acid [cytosol]

164. Transport of 18 Hydroxy Arachidonic Acid, Endoplasmatic Reticulum, Active Transport (18HARACHDtr)
   ATP [endoplasmic reticulum] + H2O [endoplasmic reticulum] + 18 Hydroxy Arachidonic Acid [endoplasmic reticulum] => ADP [endoplasmic reticulum] + H+ [endoplasmic reticulum] + Orthophosphate [endoplasmic reticulum] + 18 Hydroxy Arachidonic Acid [cytosol]

165. Squalene endoplamic reticular transport (SQLter)
   Squalene [endoplasmic reticulum] => Squalene [cytosol]

166. Transport of 16Alpha-Hydroxydehydroepiandrosterone, Endoplasmatic Reticulum (EANDRSTRNtr)
   H2O [cytosol] + ATP [cytosol] + 16Alpha-Hydroxydehydroepiandrosterone [endoplasmic reticulum] => ADP [cytosol] + H+ [cytosol] + Orthophosphate [cytosol] + 16Alpha-Hydroxydehydroepiandrosterone [cytosol]

167. Transport of 5Alpha-Androstane-3, 17-Dione, Endoplasmatic Reticulum (ANDRSTANDRtr)
   H2O [cytosol] + ATP [cytosol] + 5Alpha-Androstane-3,17-Dione [endoplasmic reticulum] => ADP [cytosol] + H+ [cytosol] + Orthophosphate [cytosol] + 5Alpha-Androstane-3,17-Dione [cytosol]

168. Transport of Cholesterol-Ester-Palm, Endoplasmatic Reticulum, within Lipoproteins (HC02020tr)
   Cholest-5-En-3Beta-Yl Hexadecanoate [endoplasmic reticulum] => Cholest-5-En-3Beta-Yl Hexadecanoate [cytosol]

169. Transport of (24S)-24-Hydroxycholesterol, Endoplasmatic Reticulum, within Lipoproteins (XOL24OHtr)
   (24S)-24-Hydroxycholesterol [endoplasmic reticulum] => (24S)-24-Hydroxycholesterol [cytosol]

170. Transport of 25-Hydroxycholesterol, Endoplasmatic Reticulum, within Lipoproteins (XOL25OHtr)
   25-Hydroxycholesterol [endoplasmic reticulum] => 25-Hydroxycholesterol [cytosol]

171. Transport of Desmosterol, Endoplasmatic Reticulum, within Lipoproteins (DSMSTEROLtr)
   Desmosterol [endoplasmic reticulum] => Desmosterol [cytosol]

172. Transport of Cocaine, Endoplasmic Reticulum (COKEtr)
   Cocaine [cytosol] <=> Cocaine [endoplasmic reticulum]

173. Transport of Lanosterol, Endoplasmic Reticulum (LANOSTtr)
   Lanosterol [endoplasmic reticulum] => Lanosterol [cytosol]

174. Ammonia Er Transport, Diffusion (NH4tr)
   Ammonium [cytosol] <=> Ammonium [endoplasmic reticulum]

175. Omega Hydroxy Testosterone Transport (WHTSTSTERONEtr)
   W Hydroxy Testosterone [cytosol] <=> W Hydroxy Testosterone [endoplasmic reticulum]

176. UDPgalactose Transport, Endoplasmatic Reticulum (UDPGALt2r)
   Uridine-5'-Diphosphate-D-Galactose [cytosol] => Uridine-5'-Diphosphate-D-Galactose [endoplasmic reticulum]

177. Phytoceramide Transport, Endoplasmatic Reticulum (PHCRMter)
   Phytoceramide [cytosol] => Phytoceramide [endoplasmic reticulum]

178. Dihydroceramide Transport, Endoplasmatic Reticulum (DHCRMter)
   Dihydroceramide [cytosol] => Dihydroceramide [endoplasmic reticulum]

179. Phytosphingosine Transport, from Er to Cytosol (Flippase?) (PHSPHINGStr)
   Phytosphingosine [endoplasmic reticulum] => Phytosphingosine [cytosol]

180. Galactocerebroside Intracellular Transport (GALSIDEter)
   D-Galactosyl-N-Acylsphingosine [cytosol] <=> D-Galactosyl-N-Acylsphingosine [endoplasmic reticulum]

181. Fatty Acid Intracellular Transport (Rtotalter)
   R Total [cytosol] <=> R Total [endoplasmic reticulum]

182. HMR 0020 (HMR_0020)
   Cholesterol Ester [cytosol] <=> Cholesterol Ester [endoplasmic reticulum]

183. HMR 0467 (HMR_0467)
   1-Phosphatidyl-1D-Myo-Inositol [cytosol] <=> 1-Phosphatidyl-1D-Myo-Inositol [endoplasmic reticulum]

184. HMR 0771 (HMR_0771)
   Sphingomyelin [cytosol] <=> Sphingomyelin [endoplasmic reticulum]

185. HMR 0966 (HMR_0966)
   5-Hydroxyeicosatetraenoate [cytosol] => 5-Hydroxyeicosatetraenoate [endoplasmic reticulum]

186. HMR 1306 (HMR_1306)
   Prostaglandin-G2 [cytosol] <=> Prostaglandin-G2 [endoplasmic reticulum]

187. HMR 1311 (HMR_1311)
   Prostaglandin H2 [cytosol] <=> Prostaglandin H2 [endoplasmic reticulum]

188. HMR 1316 (HMR_1316)
   9S,11,15S-Trihydroxy-Thromboxa-5Z,13E-Dien-1-Oic Acid [cytosol] <=> 9S,11,15S-Trihydroxy-Thromboxa-5Z,13E-Dien-1-Oic Acid [endoplasmic reticulum]

189. HMR 1331 (HMR_1331)
   Prostaglandin D2 [cytosol] <=> Prostaglandin D2 [endoplasmic reticulum]

190. Prostaglandin-Endoperoxide Synthase (HMR_1392)
   2 H+ [cytosol] + Prostaglandin G1 [cytosol] <=> H2O [endoplasmic reticulum] + Prostaglandin H1 [cytosol]
   Genes: Ptgs2 or Ptgs1

191. 7Alpha-Hydroxycholest-4-En-3-One 12Alpha-Hydroxylase (HMR_1631)
   (25R)-3Alpha,7Alpha,12Alpha-Trihydroxy-5Beta-Cholestan-26-Oyl Coenzyme A [cytosol] <=> (25R)-3Alpha,7Alpha,12Alpha-Trihydroxy-5Beta-Cholestan-26-Oyl Coenzyme A [endoplasmic reticulum]
   Genes: Cyp8b1

192. HMR 2569 (HMR_2569)
   Timnodonic Acid C20:5, N-3 [cytosol] <=> Timnodonic Acid C20:5, N-3 [endoplasmic reticulum]

193. HMR 3953 (HMR_3953)
   6-Phospho-D-Gluconate [cytosol] <=> 6-Phospho-D-Gluconate [endoplasmic reticulum]

194. HMR 6629 (HMR_6629)
   Retinol [cytosol] <=> Retinol [endoplasmic reticulum]

195. HMR 7257 (HMR_7257)
   Dolichyl Phosphate [endoplasmic reticulum] => Dolichyl Phosphate [cytosol]

196. HMR 7944 (HMR_7944)
   Estrone 3-Sulfate [cytosol] <=> Estrone 3-Sulfate [endoplasmic reticulum]

197. HMR 7947 (HMR_7947)
   Pregnenolone Sulfate [cytosol] <=> Pregnenolone Sulfate [endoplasmic reticulum]

198. HMR 7949 (HMR_7949)
   Cholesterol Sulfate [cytosol] <=> Cholesterol Sulfate [endoplasmic reticulum]

199. HMR 9625 (HMR_9625)
   1,2-Diacylglycerol-Ld-Pe-Pool [endoplasmic reticulum] => 1,2-Diacylglycerol-Ld-Pe-Pool [cytosol]

200. HMR 9626 (HMR_9626)
   Sulfate [endoplasmic reticulum] <=> Sulfate [cytosol]

201. HMR 9627 (HMR_9627)
   Galactosyl Glucosyl Ceramide [endoplasmic reticulum] <=> Galactosyl Glucosyl Ceramide [cytosol]

202. HMR 9628 (HMR_9628)
   Glutathione Disulfide (Oxidized Glutathione) [endoplasmic reticulum] <=> Glutathione Disulfide (Oxidized Glutathione) [cytosol]

203. HMR 9629 (HMR_9629)
   Glycophosphatidylinositol (Gpi) Signal Sequence (C-Terminal Peptide) [endoplasmic reticulum] <=> Glycophosphatidylinositol (Gpi) Signal Sequence (C-Terminal Peptide) [cytosol]

204. HMR 9630 (HMR_9630)
   M3Gacpail Prot Heparan Sulfate [endoplasmic reticulum] <=> M3Gacpail Prot Heparan Sulfate [cytosol]

205. HMR 9631 (HMR_9631)
   ({[(mannosyl),(phosphoethanolaminyl)]-dimannosyl},{phosphoethanolaminyl})-mannosyl-glucosaminyl-acylphosphatidylinositol-Protein (M4B) [endoplasmic reticulum] <=> ({[(mannosyl),(phosphoethanolaminyl)]-dimannosyl},{phosphoethanolaminyl})-mannosyl-glucosaminyl-acylphosphatidylinositol-Protein (M4B) [cytosol]

206. HMR 9634 (HMR_9634)
   Ethanolamine Phosphate [endoplasmic reticulum] <=> Ethanolamine Phosphate [cytosol]

207. HMR 9716 (HMR_9716)
   Deoxycholoyl Coenzyme A [endoplasmic reticulum] <=> Deoxycholoyl Coenzyme A [cytosol]

208. Lipid, flip-flop intracellular transport (XOL7AONEtr)
   7Alpha-Hydroxycholest-4-En-3-One [cytosol] <=> 7Alpha-Hydroxycholest-4-En-3-One [endoplasmic reticulum]

209. Active transport (r1024)
   ATP [endoplasmic reticulum] + H2O [endoplasmic reticulum] + 7Alpha-Hydroxycholest-4-En-3-One [endoplasmic reticulum] => 7Alpha-Hydroxycholest-4-En-3-One [cytosol] + ADP [endoplasmic reticulum] + H+ [endoplasmic reticulum] + Orthophosphate [endoplasmic reticulum]

210. Transport of 3Alpha-Hydroxy-5Beta-Androstan-17-One, Endoplasmatic Reticulum (AHANDROSTANtr)
   H2O [cytosol] + ATP [cytosol] + 3Alpha-Hydroxy-5Beta-Androstan-17-One [endoplasmic reticulum] => ADP [cytosol] + H+ [cytosol] + Orthophosphate [cytosol] + 3Alpha-Hydroxy-5Beta-Androstan-17-One [cytosol]

211. HMR 9177 (HMR_9177)
   3Alpha-Hydroxy-5Beta-Androstan-17-One [cytosol] <=> 3Alpha-Hydroxy-5Beta-Androstan-17-One [endoplasmic reticulum]

Genes: Slc33a1, Cert1, Slc37a4, Slc35d1, Slc35a3, Cp, Slc27a5, Slc25a20, Abcc1, Fabp1, Ptgs2, Ptgs1, Cyp8b1, Slc22a5, Crat, Slc35a2